Pathway: Biosynthesis of amino acids - Paraurantiacibacter namhicola
KEGG pathway anh01230
Organism: Paraurantiacibacter namhicola (Prokaryotes > Bacteria > Alphaproteobacteria > Paraurantiacibacter)
Projected from a reference pathway through KEGG orthologs, so not all of it need apply to this organism.
Class: Pathway map

This map presents a modular architecture of the biosynthesis pathways of twenty amino acids, which may be viewed as consisting of the core part and its extensions. The core part is the KEGG module for conversion of three-carbon compounds from glyceraldehyde-3P to pyruvate, together with the pathways around serine and glycine. This KEGG module is the most conserved one in the KEGG MODULE database and is found in almost all the completely sequenced genomes. The extensions are the pathways containing the reaction modules RM001, RM033, RM032, and RM002 for biosynthesis of branched-chain amino acids (left) and basic amino acids (bottom), and the pathways for biosynthesis of histidine and aromatic amino acids (top right). It is interesting to note that the so-called essential amino acids that cannot be synthesized in human and other organisms generally appear in these extensions. Furthermore, the bottom extension of basic amino acids appears to be most divergent containing multiple pathways for lysine biosynthesis and multiple gene sets for arginine biosynthesis.

[Valine/isoleucine biosynthesis, pyruvate => valine / 2-oxobutanoate => isoleucine (module M00019, complete in this genome)]
1) Pyruvate => (S)-2-Acetolactate. (S)-2-Acetolactate + CO2 <=> 2 Pyruvate (R00226, EC 2.2.1.6). Catalysed by acetolactate synthase I/II/III large subunit: ilvB (A6F65_01596), ilvG (A6F65_01949); acetolactate synthase I/III small subunit: ilvH (A6F65_01595).
2) (S)-2-Acetolactate <=> 3-Hydroxy-3-methyl-2-oxobutanoic acid (R05071, EC 1.1.1.86). Catalysed by ketol-acid reductoisomerase: ilvC (A6F65_01593).
3) 3-Hydroxy-3-methyl-2-oxobutanoic acid => (R)-2,3-Dihydroxy-3-methylbutanoate. (R)-2,3-Dihydroxy-3-methylbutanoate + NADP+ <=> 3-Hydroxy-3-methyl-2-oxobutanoic acid + NADPH + H+ (R04440, EC 1.1.1.86). Catalysed by ketol-acid reductoisomerase: ilvC.
- Alternative to steps 2-3: (S)-2-Acetolactate => (R)-2,3-Dihydroxy-3-methylbutanoate. (R)-2,3-Dihydroxy-3-methylbutanoate + NADP+ <=> (S)-2-Acetolactate + NADPH + H+ (R04439, EC 1.1.1.86). Catalysed by ketol-acid reductoisomerase: ilvC.
4) (R)-2,3-Dihydroxy-3-methylbutanoate => 3-Methyl-2-oxobutanoic acid. (R)-2,3-Dihydroxy-3-methylbutanoate <=> 3-Methyl-2-oxobutanoic acid + H2O (R04441, EC 4.2.1.9). Catalysed by dihydroxy-acid dehydratase: ilvD (A6F65_01854).
5) 3-Methyl-2-oxobutanoic acid <=> L-Valine. L-Valine + 2-Oxoglutarate <=> 3-Methyl-2-oxobutanoic acid + L-Glutamate (R01214, EC 2.6.1.42). Catalysed by branched-chain amino acid aminotransferase: ilvE (A6F65_01278).
6) New starting compound: 2-Oxobutanoate => (S)-2-Aceto-2-hydroxybutanoate. Pyruvate + 2-Oxobutanoate <=> (S)-2-Aceto-2-hydroxybutanoate + CO2 (R08648, EC 2.2.1.6). Catalysed by acetolactate synthase I/II/III large subunit: ilvB, ilvG; acetolactate synthase I/III small subunit: ilvH.
7) (S)-2-Aceto-2-hydroxybutanoate <=> (R)-3-Hydroxy-3-methyl-2-oxopentanoate (R05069, EC 1.1.1.86). Catalysed by ketol-acid reductoisomerase: ilvC.
8) (R)-3-Hydroxy-3-methyl-2-oxopentanoate => (R)-2,3-Dihydroxy-3-methylpentanoate. (R)-2,3-Dihydroxy-3-methylpentanoate + NADP+ <=> (R)-3-Hydroxy-3-methyl-2-oxopentanoate + NADPH + H+ (R05068, EC 1.1.1.86). Catalysed by ketol-acid reductoisomerase: ilvC.
9) (R)-2,3-Dihydroxy-3-methylpentanoate => (S)-3-Methyl-2-oxopentanoic acid. (R)-2,3-Dihydroxy-3-methylpentanoate <=> (S)-3-Methyl-2-oxopentanoic acid + H2O (R05070, EC 4.2.1.9). Catalysed by dihydroxy-acid dehydratase: ilvD.
10) (S)-3-Methyl-2-oxopentanoic acid <=> L-Isoleucine. L-Isoleucine + 2-Oxoglutarate <=> (S)-3-Methyl-2-oxopentanoic acid + L-Glutamate (R02199, EC 2.6.1.42). Catalysed by branched-chain amino acid aminotransferase: ilvE.

[Lysine biosynthesis, succinyl-DAP pathway, aspartate => lysine (module M00016, complete in this genome)]
1) L-Aspartate => 4-Phospho-L-aspartate. ATP + L-Aspartate <=> ADP + 4-Phospho-L-aspartate (R00480, EC 2.7.2.4). Catalysed by aspartate kinase: ask (A6F65_00166).
2) 4-Phospho-L-aspartate => L-Aspartate 4-semialdehyde. L-Aspartate 4-semialdehyde + Orthophosphate + NADP+ <=> 4-Phospho-L-aspartate + NADPH + H+ (R02291, EC 1.2.1.11). Catalysed by aspartate-semialdehyde dehydrogenase: asd2 (A6F65_01464).
3) L-Aspartate 4-semialdehyde => (2S,4S)-4-Hydroxy-2,3,4,5-tetrahydrodipicolinate. L-Aspartate 4-semialdehyde + Pyruvate <=> (2S,4S)-4-Hydroxy-2,3,4,5-tetrahydrodipicolinate + H2O (R10147, EC 4.3.3.7). Catalysed by 4-hydroxy-tetrahydrodipicolinate synthase: dapA (A6F65_01385).
4) (2S,4S)-4-Hydroxy-2,3,4,5-tetrahydrodipicolinate => 2,3,4,5-Tetrahydrodipicolinate. 2,3,4,5-Tetrahydrodipicolinate + NAD+ + H2O <=> (2S,4S)-4-Hydroxy-2,3,4,5-tetrahydrodipicolinate + NADH + H+ (R04198, EC 1.17.1.8). Catalysed by 4-hydroxy-tetrahydrodipicolinate reductase: dapB (A6F65_00006). Alternatively: 2,3,4,5-Tetrahydrodipicolinate + NADP+ + H2O <=> (2S,4S)-4-Hydroxy-2,3,4,5-tetrahydrodipicolinate + NADPH + H+ (R04199, EC 1.17.1.8). Catalysed by 4-hydroxy-tetrahydrodipicolinate reductase: dapB.
5) 2,3,4,5-Tetrahydrodipicolinate => N-Succinyl-2-L-amino-6-oxoheptanedioate. Succinyl-CoA + 2,3,4,5-Tetrahydrodipicolinate + H2O <=> CoA + N-Succinyl-2-L-amino-6-oxoheptanedioate (R04365, EC 2.3.1.117). Catalysed by 2,3,4,5-tetrahydropyridine-2,6-dicarboxylate N-succinyltransferase: dapD (A6F65_00976).
6) N-Succinyl-2-L-amino-6-oxoheptanedioate => N-Succinyl-LL-2,6-diaminoheptanedioate. N-Succinyl-LL-2,6-diaminoheptanedioate + 2-Oxoglutarate <=> N-Succinyl-2-L-amino-6-oxoheptanedioate + L-Glutamate (R04475, EC 2.6.1.17). Catalysed by acetylornithine/N-succinyldiaminopimelate aminotransferase: argD (A6F65_00283).
7) N-Succinyl-LL-2,6-diaminoheptanedioate => LL-2,6-Diaminoheptanedioate. N-Succinyl-LL-2,6-diaminoheptanedioate + H2O <=> Succinate + LL-2,6-Diaminoheptanedioate (R02734, EC 3.5.1.18). Catalysed by succinyl-diaminopimelate desuccinylase: dapE (A6F65_00013).
8) LL-2,6-Diaminoheptanedioate <=> meso-2,6-Diaminoheptanedioate (R02735, EC 5.1.1.7). Catalysed by diaminopimelate epimerase: dapF (A6F65_01952).
9) meso-2,6-Diaminoheptanedioate => L-Lysine. meso-2,6-Diaminoheptanedioate <=> L-Lysine + CO2 (R00451, EC 4.1.1.20). Catalysed by diaminopimelate decarboxylase: lysA (A6F65_01090), btrK (A6F65_01846).

[Histidine biosynthesis, PRPP => histidine (module M00026, complete in this genome)]
1) 5-Phospho-alpha-D-ribose 1-diphosphate => 1-(5-Phospho-D-ribosyl)-ATP. 1-(5-Phospho-D-ribosyl)-ATP + Diphosphate <=> ATP + 5-Phospho-alpha-D-ribose 1-diphosphate (R01071, EC 2.4.2.17). Catalysed by ATP phosphoribosyltransferase: hisG (A6F65_01147); ATP phosphoribosyltransferase regulatory subunit: hisZ (A6F65_01076).
2) 1-(5-Phospho-D-ribosyl)-ATP => Phosphoribosyl-AMP. 1-(5-Phospho-D-ribosyl)-ATP + H2O <=> Phosphoribosyl-AMP + Diphosphate (R04035, EC 3.6.1.31). Catalysed by phosphoribosyl-ATP pyrophosphohydrolase: hisE (A6F65_00987).
3) Phosphoribosyl-AMP => 5-(5-Phospho-D-ribosylaminoformimino)-1-(5-phosphoribosyl)-imidazole-4-carboxamide. Phosphoribosyl-AMP + H2O <=> 5-(5-Phospho-D-ribosylaminoformimino)-1-(5-phosphoribosyl)-imidazole-4-carboxamide (R04037, EC 3.5.4.19). Catalysed by phosphoribosyl-AMP cyclohydrolase: A6F65_01721.
4) 5-(5-Phospho-D-ribosylaminoformimino)-1-(5-phosphoribosyl)-imidazole-4-carboxamide <=> N-(5'-Phospho-D-1'-ribulosylformimino)-5-amino-1-(5''-phospho-D-ribosyl)-4-imidazolecarboxamide (R04640, EC 5.3.1.16). Catalysed by phosphoribosylformimino-5-aminoimidazole carboxamide ribotide isomerase: hisA (A6F65_00984).
5) N-(5'-Phospho-D-1'-ribulosylformimino)-5-amino-1-(5''-phospho-D-ribosyl)-4-imidazolecarboxamide => D-erythro-1-(Imidazol-4-yl)glycerol 3-phosphate. N-(5'-Phospho-D-1'-ribulosylformimino)-5-amino-1-(5''-phospho-D-ribosyl)-4-imidazolecarboxamide + L-Glutamine <=> D-erythro-1-(Imidazol-4-yl)glycerol 3-phosphate + 1-(5'-Phosphoribosyl)-5-amino-4-imidazolecarboxamide + L-Glutamate (R04558, EC 4.3.2.10). Catalysed by imidazole glycerol-phosphate synthase subunit HisF: hisF (A6F65_00985); imidazole glycerol-phosphate synthase subunit HisH: hisH1 (A6F65_00983).
6) D-erythro-1-(Imidazol-4-yl)glycerol 3-phosphate => 3-(Imidazol-4-yl)-2-oxopropyl phosphate. D-erythro-1-(Imidazol-4-yl)glycerol 3-phosphate <=> 3-(Imidazol-4-yl)-2-oxopropyl phosphate + H2O (R03457, EC 4.2.1.19). Catalysed by imidazoleglycerol-phosphate dehydratase: hisB (A6F65_00982).
7) 3-(Imidazol-4-yl)-2-oxopropyl phosphate => L-Histidinol phosphate. L-Histidinol phosphate + 2-Oxoglutarate <=> 3-(Imidazol-4-yl)-2-oxopropyl phosphate + L-Glutamate (R03243, EC 2.6.1.9). Catalysed by histidinol-phosphate aminotransferase: hisC2 (A6F65_00752).
8) L-Histidinol phosphate => L-Histidinol. L-Histidinol phosphate + H2O <=> L-Histidinol + Orthophosphate (R03013, EC 3.1.3.15). Catalysed by histidinol-phosphatase: hisN (A6F65_00299).
9) L-Histidinol => L-Histidinal. L-Histidinol + NAD+ <=> L-Histidinal + NADH + H+ (R03012, EC 1.1.1.23). Catalysed by histidinol dehydrogenase: hisD (A6F65_01146).
10) L-Histidinal => L-Histidine. L-Histidinal + H2O + NAD+ <=> L-Histidine + NADH + H+ (R01163, EC 1.1.1.23). Catalysed by histidinol dehydrogenase: hisD.

[Shikimate pathway, phosphoenolpyruvate + erythrose-4P => chorismate (module M00022, complete in this genome)]
1) Phosphoenolpyruvate + D-Erythrose 4-phosphate => 2-Dehydro-3-deoxy-D-arabino-heptonate 7-phosphate. Phosphoenolpyruvate + D-Erythrose 4-phosphate + H2O <=> 2-Dehydro-3-deoxy-D-arabino-heptonate 7-phosphate + Orthophosphate (R01826, EC 2.5.1.54). Catalysed by 3-deoxy-7-phosphoheptulonate synthase: aroH (A6F65_01266).
2) 2-Dehydro-3-deoxy-D-arabino-heptonate 7-phosphate => 3-Dehydroquinate. 2-Dehydro-3-deoxy-D-arabino-heptonate 7-phosphate <=> 3-Dehydroquinate + Orthophosphate (R03083, EC 4.2.3.4). Catalysed by 3-dehydroquinate synthase: aroB (A6F65_01907).
3) 3-Dehydroquinate => 3-Dehydroshikimate. 3-Dehydroquinate <=> 3-Dehydroshikimate + H2O (R03084, EC 4.2.1.10). Catalysed by 3-dehydroquinate dehydratase II: yqhS (A6F65_02009).
4) 3-Dehydroshikimate => Shikimate. Shikimate + NADP+ <=> 3-Dehydroshikimate + NADPH + H+ (R02413, EC 1.1.1.25). Catalysed by shikimate dehydrogenase: aroE (A6F65_00433).
5) Shikimate => Shikimate 3-phosphate. ATP + Shikimate <=> ADP + Shikimate 3-phosphate (R02412, EC 2.7.1.71). Catalysed by shikimate kinase: aroK (A6F65_01906).
6) Shikimate 3-phosphate => 5-O-(1-Carboxyvinyl)-3-phosphoshikimate. Phosphoenolpyruvate + Shikimate 3-phosphate <=> Orthophosphate + 5-O-(1-Carboxyvinyl)-3-phosphoshikimate (R03460, EC 2.5.1.19). Catalysed by 3-phosphoshikimate 1-carboxyvinyltransferase: aroA (A6F65_01450).
7) 5-O-(1-Carboxyvinyl)-3-phosphoshikimate => Chorismate. 5-O-(1-Carboxyvinyl)-3-phosphoshikimate <=> Chorismate + Orthophosphate (R01714, EC 4.2.3.5). Catalysed by chorismate synthase: aroC (A6F65_02542).

[Tryptophan biosynthesis, chorismate => tryptophan (module M00023, complete in this genome)]
1) Chorismate => Anthranilate. Chorismate + Ammonia <=> Anthranilate + Pyruvate + H2O (R00985, EC 4.1.3.27). Catalysed by anthranilate synthase component I: trpE (A6F65_01769); anthranilate synthase component II: trpG (A6F65_01773). Alternatively: Chorismate + L-Glutamine <=> Anthranilate + Pyruvate + L-Glutamate (R00986, EC 4.1.3.27). Catalysed by anthranilate synthase component I: trpE; anthranilate synthase component II: trpG.
2) Anthranilate => N-(5-Phospho-D-ribosyl)anthranilate. N-(5-Phospho-D-ribosyl)anthranilate + Diphosphate <=> Anthranilate + 5-Phospho-alpha-D-ribose 1-diphosphate (R01073, EC 2.4.2.18). Catalysed by anthranilate phosphoribosyltransferase: trpD (A6F65_01774).
3) N-(5-Phospho-D-ribosyl)anthranilate <=> 1-(2-Carboxyphenylamino)-1-deoxy-D-ribulose 5-phosphate (R03509, EC 5.3.1.24). Catalysed by phosphoribosylanthranilate isomerase: trpF (A6F65_01430).
4) 1-(2-Carboxyphenylamino)-1-deoxy-D-ribulose 5-phosphate => Indoleglycerol phosphate. 1-(2-Carboxyphenylamino)-1-deoxy-D-ribulose 5-phosphate <=> Indoleglycerol phosphate + CO2 + H2O (R03508, EC 4.1.1.48). Catalysed by indole-3-glycerol phosphate synthase: trpC (A6F65_01775).
5) Indoleglycerol phosphate => L-Tryptophan. L-Serine + Indoleglycerol phosphate <=> L-Tryptophan + D-Glyceraldehyde 3-phosphate + H2O (R02722, EC 4.2.1.20). Catalysed by tryptophan synthase alpha chain: trpA (A6F65_01427); tryptophan synthase beta chain: trpB (A6F65_01429).

[Ornithine biosynthesis, glutamate => ornithine (module M00028, complete in this genome)]
1) L-Glutamate => N-Acetyl-L-glutamate. Acetyl-CoA + L-Glutamate <=> CoA + N-Acetyl-L-glutamate (R00259, EC 2.3.1.1). Catalysed by glutamate N-acetyltransferase / amino-acid N-acetyltransferase: argJ (A6F65_01880).
2) N-Acetyl-L-glutamate => N-Acetyl-L-glutamate 5-phosphate. ATP + N-Acetyl-L-glutamate <=> ADP + N-Acetyl-L-glutamate 5-phosphate (R02649, EC 2.7.2.8). Catalysed by acetylglutamate kinase: argB (A6F65_00696).
3) N-Acetyl-L-glutamate 5-phosphate => N-Acetyl-L-glutamate 5-semialdehyde. N-Acetyl-L-glutamate 5-semialdehyde + Orthophosphate + NADP+ <=> N-Acetyl-L-glutamate 5-phosphate + NADPH + H+ (R03443, EC 1.2.1.38). Catalysed by N-acetyl-gamma-glutamyl-phosphate reductase: argC (A6F65_02286).
4) N-Acetyl-L-glutamate 5-semialdehyde => N-Acetylornithine. N-Acetylornithine + 2-Oxoglutarate <=> N-Acetyl-L-glutamate 5-semialdehyde + L-Glutamate (R02283, EC 2.6.1.11). Catalysed by acetylornithine/N-succinyldiaminopimelate aminotransferase: argD.
5) N-Acetylornithine => L-Ornithine. N-Acetylornithine + H2O <=> Acetate + L-Ornithine (R00669, EC 3.5.1.16). Catalysed by acetylornithine deacetylase: argE (A6F65_01664). Alternatively: N-Acetylornithine + L-Glutamate <=> L-Ornithine + N-Acetyl-L-glutamate (R02282, EC 2.3.1.35). Catalysed by glutamate N-acetyltransferase / amino-acid N-acetyltransferase: argJ.

[Glycolysis, core module involving three-carbon compounds (module M00002, complete in this genome)]
1) Glycerone phosphate <=> D-Glyceraldehyde 3-phosphate. D-Glyceraldehyde 3-phosphate <=> Glycerone phosphate (R01015, EC 5.3.1.1). Catalysed by triosephosphate isomerase (TIM): tpiA (A6F65_01767).
2) D-Glyceraldehyde 3-phosphate <=> 3-Phospho-D-glyceroyl phosphate. D-Glyceraldehyde 3-phosphate + Orthophosphate + NAD+ <=> 3-Phospho-D-glyceroyl phosphate + NADH + H+ (R01061, EC 1.2.1.12). Catalysed by glyceraldehyde 3-phosphate dehydrogenase (phosphorylating): gapA (A6F65_01548).
3) 3-Phospho-D-glyceroyl phosphate <=> 3-Phospho-D-glycerate. ATP + 3-Phospho-D-glycerate <=> ADP + 3-Phospho-D-glyceroyl phosphate (R01512, EC 2.7.2.3). Catalysed by phosphoglycerate kinase: pgk (A6F65_01549).
4) 3-Phospho-D-glycerate <=> 2-Phospho-D-glycerate. 2-Phospho-D-glycerate <=> 3-Phospho-D-glycerate (R01518, EC 5.4.2.11). Catalysed by 2,3-bisphosphoglycerate-dependent phosphoglycerate mutase: gpmA (A6F65_00341).
5) 2-Phospho-D-glycerate <=> Phosphoenolpyruvate. 2-Phospho-D-glycerate <=> Phosphoenolpyruvate + H2O (R00658, EC 4.2.1.11). Catalysed by enolase 1/2/3: eno (A6F65_01633).
6) Phosphoenolpyruvate => Pyruvate. ATP + Pyruvate <=> ADP + Phosphoenolpyruvate (R00200, EC 2.7.1.40). Catalysed by pyruvate kinase: ttuE (A6F65_00179).

[Threonine biosynthesis, aspartate => homoserine => threonine (module M00018, complete in this genome)]
1) L-Aspartate => 4-Phospho-L-aspartate. Reaction R00480 (ask), as in step 1 of module M00016.
2) 4-Phospho-L-aspartate => L-Aspartate 4-semialdehyde. Reaction R02291 (asd2), as in step 2 of module M00016.
3) L-Aspartate 4-semialdehyde => L-Homoserine. L-Homoserine + NAD+ <=> L-Aspartate 4-semialdehyde + NADH + H+ (R01773, EC 1.1.1.3). Catalysed by homoserine dehydrogenase: hom (A6F65_00303). Alternatively: L-Homoserine + NADP+ <=> L-Aspartate 4-semialdehyde + NADPH + H+ (R01775, EC 1.1.1.3). Catalysed by homoserine dehydrogenase: hom.
4) L-Homoserine => O-Phospho-L-homoserine. ATP + L-Homoserine <=> ADP + O-Phospho-L-homoserine (R01771, EC 2.7.1.39). Catalysed by homoserine kinase type II: thrB (A6F65_02309).
5) O-Phospho-L-homoserine => L-Threonine. O-Phospho-L-homoserine + H2O <=> L-Threonine + Orthophosphate (R01466, EC 4.2.3.1). Catalysed by threonine synthase: thrC (A6F65_01109).

[Pentose phosphate pathway, non-oxidative phase, fructose-6P => ribose-5P (module M00007, complete in this genome)]
1) D-Fructose 6-phosphate + D-Glyceraldehyde 3-phosphate <=> D-Erythrose 4-phosphate + D-Xylulose 5-phosphate (R01067, EC 2.2.1.1). Catalysed by transketolase: tktA (A6F65_01547).
2) D-Erythrose 4-phosphate + D-Fructose 6-phosphate <=> Sedoheptulose 7-phosphate + D-Glyceraldehyde 3-phosphate. Sedoheptulose 7-phosphate + D-Glyceraldehyde 3-phosphate <=> D-Erythrose 4-phosphate + D-Fructose 6-phosphate (R08575, EC 2.2.1.2). Catalysed by transaldolase: tal (A6F65_02434).
3) Sedoheptulose 7-phosphate + D-Glyceraldehyde 3-phosphate <=> D-Ribose 5-phosphate + D-Xylulose 5-phosphate (R01641, EC 2.2.1.1). Catalysed by transketolase: tktA.
4) D-Xylulose 5-phosphate <=> D-Ribulose 5-phosphate. D-Ribulose 5-phosphate <=> D-Xylulose 5-phosphate (R01529, EC 5.1.3.1). Catalysed by ribulose-phosphate 3-epimerase: rpe (A6F65_00532).
5) D-Ribulose 5-phosphate <=> D-Ribose 5-phosphate. D-Ribose 5-phosphate <=> D-Ribulose 5-phosphate (R01056, EC 5.3.1.6). Catalysed by ribose 5-phosphate isomerase B: rpiB (A6F65_01620).

[Serine biosynthesis, glycerate-3P => serine (module M00020, complete in this genome)]
1) 3-Phospho-D-glycerate <=> 3-Phosphonooxypyruvate. 3-Phospho-D-glycerate + NAD+ <=> 3-Phosphonooxypyruvate + NADH + H+ (R01513, EC 1.1.1.95). Catalysed by D-3-phosphoglycerate dehydrogenase / 2-oxoglutarate reductase: serA (A6F65_01075).
2) 3-Phosphonooxypyruvate <=> O-Phospho-L-serine. O-Phospho-L-serine + 2-Oxoglutarate <=> 3-Phosphonooxypyruvate + L-Glutamate (R04173, EC 2.6.1.52). Catalysed by phosphoserine aminotransferase: serC (A6F65_01074).
3) O-Phospho-L-serine => L-Serine. O-Phospho-L-serine + H2O <=> L-Serine + Orthophosphate (R00582, EC 3.1.3.3). Catalysed by phosphoserine phosphatase: serB (A6F65_01598).

[Phenylalanine biosynthesis, chorismate => phenylpyruvate => phenylalanine (module M00024, complete in this genome)]
1) Chorismate <=> Prephenate (R01715, EC 5.4.99.5). Catalysed by chorismate mutase: tyrA (A6F65_01988).
2) Prephenate => Phenylpyruvate. Prephenate <=> Phenylpyruvate + H2O + CO2 (R01373, EC 4.2.1.51). Catalysed by prephenate dehydratase: pheA (A6F65_02514).
3) Phenylpyruvate => L-Phenylalanine. L-Phenylalanine + 2-Oxoglutarate <=> Phenylpyruvate + L-Glutamate (R00694, EC 2.6.1.1, 2.6.1.57, 2.6.1.9). Catalysed by aspartate aminotransferase: aspC_1 (A6F65_00628); histidinol-phosphate aminotransferase: hisC2; aromatic-amino-acid transaminase: aspC_2 (A6F65_00852).

[Tyrosine biosynthesis, chorismate => arogenate => tyrosine (module M00040, complete in this genome)]
1) Chorismate => Prephenate. Reaction R01715 (tyrA), as in step 1 of module M00024.
2) Prephenate => L-Arogenate. Oxaloacetate + L-Arogenate <=> L-Aspartate + Prephenate (R01731, EC 2.6.1.57). Catalysed by aromatic-amino-acid transaminase: aspC_2.
3) L-Arogenate => L-Tyrosine. L-Arogenate + NAD+ <=> L-Tyrosine + CO2 + NADH + H+ (R00732, EC 1.3.1.43). Catalysed by cyclohexadieny/prephenate dehydrogenase: A6F65_00751.

[Citrate cycle, first carbon oxidation, oxaloacetate => 2-oxoglutarate (module M00010, complete in this genome)]
1) Oxaloacetate + Acetyl-CoA => Citrate. Citrate + CoA <=> Acetyl-CoA + H2O + Oxaloacetate (R00351, EC 2.3.3.1). Catalysed by citrate synthase: gltA_2 (A6F65_01782).
2) Citrate => Isocitrate. Citrate <=> cis-Aconitate + H2O (R01325, EC 4.2.1.3). Catalysed by aconitate hydratase: acnA (A6F65_02536). Then: Isocitrate <=> cis-Aconitate + H2O (R01900, EC 4.2.1.3). Catalysed by aconitate hydratase: acnA. Alternatively: Citrate <=> Isocitrate (R01324, EC 4.2.1.3). Catalysed by aconitate hydratase: acnA.
3) Isocitrate => 2-Oxoglutarate. Isocitrate + NADP+ <=> Oxalosuccinate + NADPH + H+ (R01899, EC 1.1.1.42). Catalysed by isocitrate dehydrogenase: icd (A6F65_01399). Then: Oxalosuccinate <=> 2-Oxoglutarate + CO2 (R00268, EC 1.1.1.42). Catalysed by isocitrate dehydrogenase: icd. Alternatively: Isocitrate + NADP+ <=> 2-Oxoglutarate + CO2 + NADPH + H+ (R00267, EC 1.1.1.42). Catalysed by isocitrate dehydrogenase: icd.

[Proline biosynthesis, glutamate => proline (module M00015, complete in this genome)]
1) L-Glutamate => L-Glutamyl 5-phosphate. ATP + L-Glutamate <=> ADP + L-Glutamyl 5-phosphate (R00239, EC 2.7.2.11). Catalysed by glutamate 5-kinase: proB (A6F65_02248).
2) L-Glutamyl 5-phosphate => L-Glutamate 5-semialdehyde. L-Glutamate 5-semialdehyde + Orthophosphate + NADP+ <=> L-Glutamyl 5-phosphate + NADPH + H+ (R03313, EC 1.2.1.41). Catalysed by glutamate-5-semialdehyde dehydrogenase: proA (A6F65_00386).
3) L-Glutamate 5-semialdehyde => (S)-1-Pyrroline-5-carboxylate. L-Glutamate 5-semialdehyde <=> (S)-1-Pyrroline-5-carboxylate + H2O (R03314). Non-enzymatic.
4) (S)-1-Pyrroline-5-carboxylate => L-Proline. L-Proline + NADP+ <=> (S)-1-Pyrroline-5-carboxylate + NADPH + H+ (R01251, EC 1.5.1.2). Catalysed by pyrroline-5-carboxylate reductase: proC (A6F65_02252).

[Arginine biosynthesis, ornithine => arginine (module M00844, complete in this genome)]
1) Carbamoyl phosphate + L-Ornithine => L-Citrulline. Carbamoyl phosphate + L-Ornithine <=> Orthophosphate + L-Citrulline (R01398, EC 2.1.3.3). Catalysed by ornithine carbamoyltransferase: argF (A6F65_00282).
2) L-Citrulline + L-Aspartate => N-(L-Arginino)succinate. ATP + L-Citrulline + L-Aspartate <=> AMP + Diphosphate + N-(L-Arginino)succinate (R01954, EC 6.3.4.5). Catalysed by argininosuccinate synthase: argG (A6F65_01370).
3) N-(L-Arginino)succinate => L-Arginine + Fumarate. N-(L-Arginino)succinate <=> Fumarate + L-Arginine (R01086, EC 4.3.2.1). Catalysed by argininosuccinate lyase: argH1 (A6F65_01088).

[Cysteine biosynthesis, serine => cysteine (module M00021, complete in this genome)]
1) L-Serine => O-Acetyl-L-serine. L-Serine + Acetyl-CoA <=> O-Acetyl-L-serine + CoA (R00586, EC 2.3.1.30). Catalysed by serine O-acetyltransferase: cysE (A6F65_02092).
2) O-Acetyl-L-serine + Hydrogen sulfide => L-Cysteine. O-Acetyl-L-serine + Hydrogen sulfide <=> L-Cysteine + Acetate (R00897, EC 2.5.1.47). Catalysed by cysteine synthase: cysK_1 (A6F65_01720), cysK_2 (A6F65_02273).

[Methionine biosynthesis, aspartate => homoserine => methionine (module M00017, partly present)]
1) L-Aspartate => 4-Phospho-L-aspartate. Reaction R00480 (ask), as in step 1 of module M00016.
2) 4-Phospho-L-aspartate => L-Aspartate 4-semialdehyde. Reaction R02291 (asd2), as in step 2 of module M00016.
3) L-Aspartate 4-semialdehyde => L-Homoserine. Reaction R01773 (hom), as in step 3 of module M00018. Alternatively: Reaction R01775 (hom), as in step 3 of module M00018.
4) L-Homoserine => O-Succinyl-L-homoserine. Succinyl-CoA + L-Homoserine <=> CoA + O-Succinyl-L-homoserine (R01777, EC 2.3.1.46). Catalysed by homoserine O-acetyltransferase/O-succinyltransferase: metX (A6F65_00753).
5) O-Succinyl-L-homoserine => L-Cystathionine. Reaction R03260. No gene is listed for this step.
6) From the product of step 3: L-Homoserine => O-Phospho-L-homoserine. Reaction R01771 (thrB), as in step 4 of module M00018.
7) O-Phospho-L-homoserine => L-Cystathionine. Reaction R13363. No gene is listed for this step.
8) L-Cystathionine => L-Homocysteine. L-Cystathionine + H2O <=> L-Homocysteine + Ammonia + Pyruvate (R01286, EC 4.4.1.13). Catalysed by cysteine-S-conjugate beta-lyase: metC (A6F65_02239).
9) L-Homocysteine => L-Methionine. 5-Methyltetrahydrofolate + L-Homocysteine <=> Tetrahydrofolate + L-Methionine (R00946, EC 2.1.1.13). Catalysed by 5-methyltetrahydrofolate--homocysteine methyltransferase: acsE (A6F65_00127), metH_2 (A6F65_02056), metH_3 (A6F65_02057).

[Tyrosine biosynthesis, chorismate => HPP => tyrosine (module M00025, partly present)]
1) Chorismate => Prephenate. Reaction R01715 (tyrA), as in step 1 of module M00024.
2) Prephenate => 3-(4-Hydroxyphenyl)pyruvate. Prephenate + NAD+ <=> 3-(4-Hydroxyphenyl)pyruvate + CO2 + NADH + H+ (R01728, EC 1.3.1.12). Catalysed by cyclohexadieny/prephenate dehydrogenase: A6F65_00751.
3) 3-(4-Hydroxyphenyl)pyruvate => L-Tyrosine. L-Tyrosine + 2-Oxoglutarate <=> 3-(4-Hydroxyphenyl)pyruvate + L-Glutamate (R00734, EC 2.6.1.1, 2.6.1.57, 2.6.1.9). Catalysed by aspartate aminotransferase: aspC_1; histidinol-phosphate aminotransferase: hisC2; aromatic-amino-acid transaminase: aspC_2.

[Isoleucine biosynthesis, pyruvate => 2-oxobutanoate (module M00535, partly present)]
1) Pyruvate => (R)-2-Methylmalate. Reaction R07399. No gene is listed for this step.
2) (R)-2-Methylmalate => 2-Methylmaleate. (R)-2-Methylmalate <=> 2-Methylmaleate + H2O (R03896, EC 4.2.1.35). Catalysed by 3-isopropylmalate/(R)-2-methylmalate dehydratase large subunit: leuC_1 (A6F65_00062), leuC_2 (A6F65_02218); 3-isopropylmalate/(R)-2-methylmalate dehydratase small subunit: leuD_1 (A6F65_00063), leuD_2 (A6F65_02216).
3) 2-Methylmaleate => D-erythro-3-Methylmalate. 2-Methylmaleate + H2O <=> D-erythro-3-Methylmalate (R03898, EC 4.2.1.35). Catalysed by 3-isopropylmalate/(R)-2-methylmalate dehydratase large subunit: leuC_1, leuC_2; 3-isopropylmalate/(R)-2-methylmalate dehydratase small subunit: leuD_1, leuD_2.
4) D-erythro-3-Methylmalate => 2-Oxobutanoate. 2-Oxobutanoate + CO2 + NADH + H+ <=> D-erythro-3-Methylmalate + NAD+ (R00994, EC 1.1.1.85). Catalysed by 3-isopropylmalate dehydrogenase: leuB (A6F65_01284).

[Further reactions]
- N-Acetyl-L-citrulline => L-Citrulline. N-Acetyl-L-citrulline + H2O <=> Acetate + L-Citrulline (R09107, EC 3.5.1.16). Catalysed by acetylornithine deacetylase: argE.
- L-Threonine => 2-Oxobutanoate. L-Threonine <=> 2-Oxobutanoate + Ammonia (R00996, EC 4.3.1.19). Catalysed by threonine dehydratase: psdht (A6F65_01927), tdcB (A6F65_02297).
- L-Methionine => S-Adenosyl-L-methionine. Orthophosphate + Diphosphate + S-Adenosyl-L-methionine <=> ATP + L-Methionine + H2O (R00177, EC 2.5.1.6). Catalysed by S-adenosylmethionine synthetase: metK (A6F65_00216).
- D-Fructose 1,6-bisphosphate <=> D-Glyceraldehyde 3-phosphate. D-Fructose 1,6-bisphosphate <=> Glycerone phosphate + D-Glyceraldehyde 3-phosphate (R01068, EC 4.1.2.13). Catalysed by fructose-bisphosphate aldolase, class I: fda (A6F65_01551).
- L-Arogenate => L-Phenylalanine. L-Arogenate <=> L-Phenylalanine + H2O + CO2 (R00691, EC 4.2.1.51). Catalysed by prephenate dehydratase: pheA.
- D-Ribose 5-phosphate => 5-Phospho-alpha-D-ribose 1-diphosphate. ATP + D-Ribose 5-phosphate <=> AMP + 5-Phospho-alpha-D-ribose 1-diphosphate (R01049, EC 2.7.6.1). Catalysed by ribose-phosphate pyrophosphokinase: prs (A6F65_00301).
- 3-Methyl-2-oxobutanoic acid => alpha-Isopropylmalate. alpha-Isopropylmalate + CoA <=> Acetyl-CoA + 3-Methyl-2-oxobutanoic acid + H2O (R01213, EC 2.3.3.13). Catalysed by 2-isopropylmalate synthase: leuA (A6F65_01590).
- alpha-Isopropylmalate => (2R,3S)-3-Isopropylmalate. (2R,3S)-3-Isopropylmalate <=> alpha-Isopropylmalate (R10170, EC 4.2.1.33). Catalysed by 3-isopropylmalate/(R)-2-methylmalate dehydratase large subunit: leuC_1, leuC_2; 3-isopropylmalate/(R)-2-methylmalate dehydratase small subunit: leuD_1, leuD_2.
- (2R,3S)-3-Isopropylmalate => 4-Methyl-2-oxopentanoate. (2R,3S)-3-Isopropylmalate + NAD+ <=> 4-Methyl-2-oxopentanoate + CO2 + NADH + H+ (R10052, EC 1.1.1.85). Catalysed by 3-isopropylmalate dehydrogenase: leuB.
- L-Aspartate <=> Oxaloacetate. L-Aspartate + 2-Oxoglutarate <=> Oxaloacetate + L-Glutamate (R00355, EC 2.6.1.1). Catalysed by aspartate aminotransferase: aspC_1.
- L-Aspartate => L-Asparagine. ATP + L-Aspartate + L-Glutamine + H2O <=> AMP + Diphosphate + L-Asparagine + L-Glutamate (R00578, EC 6.3.5.4). Catalysed by asparagine synthase (glutamine-hydrolysing): A6F65_00536, asnB (A6F65_01836).
- L-Glutamate => L-Glutamine. ATP + L-Glutamate + Ammonia <=> ADP + Orthophosphate + L-Glutamine (R00253, EC 6.3.1.2). Catalysed by glutamine synthetase: glnA (A6F65_02288).
- L-Glutamine => L-Glutamate. 2 L-Glutamate + NADP+ <=> L-Glutamine + 2-Oxoglutarate + NADPH + H+ (R00114, EC 1.4.1.13). Catalysed by glutamate synthase (NADPH) large chain: gltB_2 (A6F65_00601); glutamate synthase (NADPH) small chain: gltB_1 (A6F65_00600).
- L-Threonine <=> Glycine. L-Threonine <=> Glycine + Acetaldehyde (R00751, EC 4.1.2.48). Catalysed by threonine aldolase: ltaE (A6F65_00335).
- Glycine <=> L-Serine. 5,10-Methylenetetrahydrofolate + Glycine + H2O <=> Tetrahydrofolate + L-Serine (R00945, EC 2.1.2.1). Catalysed by glycine hydroxymethyltransferase: glyA1 (A6F65_01619).
- L-Serine => Pyruvate. L-Serine <=> Pyruvate + Ammonia (R00220, EC 4.3.1.17, 4.3.1.19). Catalysed by L-serine dehydratase: sdaA (A6F65_00658); threonine dehydratase: psdht, tdcB.
- (S)-1-Pyrroline-5-carboxylate => L-Proline. L-Proline + NAD+ <=> (S)-1-Pyrroline-5-carboxylate + NADH + H+ (R01248, EC 1.5.1.2). Catalysed by pyrroline-5-carboxylate reductase: proC.
- O-Phospho-L-serine => L-Cysteine. O-Phospho-L-serine + Hydrogen sulfide <=> L-Cysteine + Orthophosphate (R07274, EC 2.5.1.47). Catalysed by cysteine synthase: cysK_1, cysK_2.
- L-Phenylalanine => L-Tyrosine. Tetrahydrobiopterin + L-Phenylalanine + Oxygen <=> Dihydrobiopterin + L-Tyrosine + H2O (R01795, EC 1.14.16.1). Catalysed by phenylalanine-4-hydroxylase: phhA (A6F65_00613).
- L-Histidinol => L-Histidine. L-Histidinol + 2 NAD+ + H2O <=> L-Histidine + 2 NADH + 2 H+ (R01158, EC 1.1.1.23). Catalysed by histidinol dehydrogenase: hisD.
- L-Leucine <=> 4-Methyl-2-oxopentanoate. L-Leucine + 2-Oxoglutarate <=> 4-Methyl-2-oxopentanoate + L-Glutamate (R01090, EC 2.6.1.42). Catalysed by branched-chain amino acid aminotransferase: ilvE.

[Modules complete in this genome]
- Valine/isoleucine biosynthesis, pyruvate => valine / 2-oxobutanoate => isoleucine (M00019)
- Serine biosynthesis, glycerate-3P => serine (M00020)
- Cysteine biosynthesis, serine => cysteine (M00021)
- Shikimate pathway, phosphoenolpyruvate + erythrose-4P => chorismate (M00022)
- Tryptophan biosynthesis, chorismate => tryptophan (M00023)
- Phenylalanine biosynthesis, chorismate => phenylpyruvate => phenylalanine (M00024)
- Histidine biosynthesis, PRPP => histidine (M00026)
- Ornithine biosynthesis, glutamate => ornithine (M00028)
- Tyrosine biosynthesis, chorismate => arogenate => tyrosine (M00040)
- Citrate cycle, first carbon oxidation, oxaloacetate => 2-oxoglutarate (M00010)
- Glycolysis, core module involving three-carbon compounds (M00002)
- PRPP biosynthesis, ribose-5P => PRPP (M00005)
- Pentose phosphate pathway, non-oxidative phase, fructose-6P => ribose-5P (M00007)
- Proline biosynthesis, glutamate => proline (M00015)
- Lysine biosynthesis, succinyl-DAP pathway, aspartate => lysine (M00016)
- Threonine biosynthesis, aspartate => homoserine => threonine (M00018)
- Isoleucine biosynthesis, threonine => 2-oxobutanoate => isoleucine (M00570)
- Leucine biosynthesis, 2-oxoisovalerate => 2-oxoisocaproate (M00432)
- Arginine biosynthesis, ornithine => arginine (M00844)
